Phosphatidylethanolamine Biosynthesis PE(24:1(15Z)/18:0) (SMP0150918, PW152587)

Organism: Bos taurus
Category: Metabolite Pathway / Metabolic
Propagated by homology from SMP0015872

Reactions among these elements:
1. Ethanolamine + Adenosine triphosphate => O-Phosphoethanolamine + Adenosine diphosphate + Hydrogen Ion; catalyst: Choline/ethanolamine kinase
2. Cytidine triphosphate + O-Phosphoethanolamine => Pyrophosphate + CDP-ethanolamine; catalyst: Ethanolamine-phosphate cytidylyltransferase (PCYT2)
3. CDP-ethanolamine + DG(24:1(15Z)/18:0/0:0) => Cytidine monophosphate + PE(24:1(15Z)/18:0); catalyst: Choline/ethanolaminephosphotransferase
4. PC(24:1(15Z)/18:0) + L-Serine => Choline + PS(24:1(15Z)/18:0); catalyst: Phosphatidylserine synthase
5. PS(24:1(15Z)/18:0) => PE(24:1(15Z)/18:0) + Carbon dioxide; catalyst: Phosphatidylserine decarboxylase

Proteins:
Ethanolamine-phosphate cytidylyltransferase (PCYT2, Q5EA75)

Metabolites:
Adenosine diphosphate; Adenosine triphosphate; Carbon dioxide; CDP-ethanolamine; Choline; Cytidine monophosphate; Cytidine triphosphate; DG(24:1(15Z)/18:0/0:0); Ethanolamine; Hydrogen Ion; L-Serine; O-Phosphoethanolamine; PC(24:1(15Z)/18:0); PE(24:1(15Z)/18:0); Phosphatidylcholine; PS(24:1(15Z)/18:0); Pyrophosphate

Description:
Phosphatidylethanolamines (PE) are a class of phospholipids that incorporate a phosphoric acid headgroup into a diacylglycerol backbone. They are the second most abundant phospholipid in eukaryotic cell membranes, and contrary to phosphatidylcholine, it is concentrated with phosphatidylserine in the cell membrane's inner leaflet. In Homo sapiens, there exist two phosphatidylethanolamine biosynthesis pathways. In the visualization, all enzymes that are dark green in colour are membrane-localized. The first pathway synthesizes phosphatidylethanolamine from ethanolamine via the Kennedy pathway. First, the cytosol-localized enzyme choline/ethanolamine kinase catalyzes the conversion of choline into phosphocholine. Second, choline-phosphate cytidylyltransferase, localized to the endoplasmic reticulum membrane, catalyzes the conversion of phosphocholine to CDP-choline. Last, choline/ethanolaminephosphotransferase catalyzes phosphatidylcholine biosynthesis from CDP-choline. It requires either magnesium or manganese ions as cofactors. Phosphatidylethanolamine is also synthesized from phosphatidylserine at the mitochondrial inner membrane by phosphatidylserine decarboxylase. Phosphatidylserine, itself, is synthesized using a base-exchange reaction with phosphatidylcholine. This reaction is catalyzed by phosphatidylserine synthase which is located in the endoplasmic reticulum membrane.

References:
PMID 19393038, PMID 16305752, PMID 6859873